Prevotella copri CB7 DSM 18205 (maitevs/proyecto_redes): Glycine, serine, alanine, and threonine metabolism
Organism: Segatella copri DSM 18205
4 reactions and 10 genes.
The model file names no subsystems; reactions are grouped by the subsystem or pathway that their identifiers have in BiGG, VMH, KEGG or MetaCyc, so a group may be only a fragment of its pathway.

1. Homoserine dehydrogenase (NADH) (HSDx)
   L-homoserine + NAD+ <-> L-Aspartate 4-semialdehyde + H+ + NADH  (cytosol)
   Genes: 537011.5.peg.1313 or 537011.5.peg.4808

2. 3-Phospho-D-glycerateNAD+ 2-oxidoreductase (PGCDr)
   3-Phospho-D-glycerate + NAD+ <-> 3-phosphonatooxypyruvate(3-) + H+ + NADH  (cytosol)
   Genes: 537011.5.peg.1310 or 537011.5.peg.2062 or 537011.5.peg.4811 or 537011.5.peg.5066

3. Aspartate kinase, irreversible (ASPKi)
   L-aspartate + ATP-energy -> 4-Phospho-L-aspartate + ADP  (cytosol)
   Genes: 537011.5.peg.1313 or 537011.5.peg.2095 or 537011.5.peg.2893 or 537011.5.peg.4808

4. Threonine aldolase (THRAi)
   L-threonine -> Acetaldehyde + Glycine  (cytosol)
   Genes: 537011.5.peg.1242 or 537011.5.peg.4346

Genes: 537011.5.peg.1313, 537011.5.peg.4808, 537011.5.peg.1310, 537011.5.peg.2062, 537011.5.peg.4811, 537011.5.peg.5066, 537011.5.peg.2095, 537011.5.peg.2893, 537011.5.peg.1242, 537011.5.peg.4346